AGORA2 Streptococcus mutans 3SN1: Nucleotide salvage pathway
Organism: Streptococcus mutans 3SN1
4 reactions and 7 genes.

1. Adenine Phosphoribosyltransferase (ADPT), EC 2.4.2.7, 2.4.2.8
   Adenine + 5-Phospho-alpha-D-ribose 1-diphosphate => AMP + Diphosphate  (cytosol)
   Genes: WP_002272811.1 or SMU26_RS00265

2. Guanine Phosphoribosyltransferase (GUAPRT), EC 2.4.2.22, 2.4.2.7, 2.4.2.8
   Guanine + 5-Phospho-alpha-D-ribose 1-diphosphate => GMP + Diphosphate  (cytosol)
   Genes: hpt or SMU26_RS00550

3. Hypoxanthine Phosphoribosyltransferase (Hypoxanthine) (HXPRT), EC 2.4.2.8
   Hypoxanthine + 5-Phospho-alpha-D-ribose 1-diphosphate => IMP + Diphosphate  (cytosol)
   Genes: SMU26_RS00550 or hpt

4. uracil phosphoribosyltransferase (UPPRT), EC 2.4.2.9
   5-Phospho-alpha-D-ribose 1-diphosphate + uracil => Diphosphate + UMP  (cytosol)
   Genes: (SMU26_RS02395 or WP_002266834.1 or SMU26_RS08540) and SMU26_RS08540

Genes: WP_002272811.1, SMU26_RS00265, hpt, SMU26_RS00550, SMU26_RS02395, WP_002266834.1, SMU26_RS08540